bin_026 (David-Lee86/min-com-choc): L-methionine biosynthesis I
Organism: an organism or community that the file does not name
5 reactions and 15 genes.

reaction | equation | compartment | EC | gene rule | PMID
Succinyl-CoA:L-homoserine O-succinyltransferase | L-homoserine + succinyl-CoA => O-succinyl-L-homoserine + CoA | cytosol | - | bin_026_contig386_691_1347_+ | -
4-O-succinyl-L-homoserine:L-cysteine S-(3-amino-3-carboxypropyl)transferase | O-succinyl-L-homoserine + L-cysteine <=> L-cystathionine + succinate + H+ | cytosol | - | (bin_026_contig196_7814_8185_+) or (bin_026_contig280_12070_12411_-) or (bin_026_contig280_12474_12716_-) | -
Beta-cystathionase | L-cystathionine + H2O => L-homocysteine + pyruvate + ammonium | cytosol | - | (bin_026_contig441_1359_2069_+) or (bin_026_contig441_876_1019_+) | -
5-methyltetrahydropteroyltri-L-glutamate:L-homocysteine S-methyltransferase | 5-methyltetrahydropteroyl tri-L-glutamate + L-homocysteine => tetrahydropteroyl tri-L-glutamate + L-methionine | cytosol | - | (bin_026_contig238_4938_5393_-) or (bin_026_contig238_6527_6928_-) or (bin_026_contig258_3123_4229_+) or (bin_026_contig238_6256_6567_-) or (bin_026_contig282_3_242_+) or (bin_026_contig238_5440_6189_-) or (bin_026_contig81_8961_9374_-) | -
methionine synthase | L-homocysteine + a 5-methyltetrahydrofolate => L-methionine + a tetrahydrofolate | cytosol | - | (bin_026_contig238_4938_5393_-) or (bin_026_contig238_6527_6928_-) or (bin_026_contig238_6256_6567_-) or (bin_026_contig386_8347_8649_+) or (bin_026_contig386_7887_8327_+) or (bin_026_contig282_3_242_+) or (bin_026_contig238_5440_6189_-) | -